Generated by homology with MetaCyc database (JunGeng/Microbiota-D3): heterolactic fermentation
Organism: an organism or community that the file does not name
12 reactions and 20 genes.

- (S)-lactate + NAD+ ⇌ NADH + H+ + pyruvate in the system. L-lactate dehydrogenase (EC 1.1.1.27), encoded by WP_024725852.1. Rhea 23447; KEGG R00703.
- ATP + D-Glucose → ADP + D-glucose-6-phosphate + H+ in the system. glucokinase;alpha-D-glucopyranose 6-kinase;ATP:D-glucose 6-phosphotransferase;hexokinase (EC 2.7.1.1, 2.7.1.2), encoded by WP_002574528.1 or WP_002576605.1 or WP_002577558.1. Rhea 17825; KEGG R01786, R00299.
- D-glucose-6-phosphate + NADP+ → 6-phospho D-glucono-1,5-lactone + NADPH + H+ in the system. glucose-6-phosphate dehydrogenase;glucose-6-phosphate 1-dehydrogenase;NADP+-dependent glucose-6-phosphate dehydrogenase (EC 1.1.1.49), encoded by WP_002577343.1. Rhea 15842; KEGG R02736.
- 6-phospho D-glucono-1,5-lactone + H2O → D-gluconate 6-phosphate + H+ in the system. 6-phosphogluconolactonase (EC 3.1.1.31), encoded by WP_002573688.1 or WP_002577738.1. Rhea 12557; KEGG R02035.
- D-glucose-6-phosphate ⇌ beta-D-fructofuranose 6-phosphate in the system. phosphohexose isomerase;phosphoglucose isomerase;glucose-6-phosphate isomerase;Glucose-6-phosphate isomerase;glucose 6-phosphate isomerase (EC 5.3.1.9), encoded by WP_002566351.1. Rhea 11819; KEGG R00771.
- D-glyceraldehyde 3-phosphate + NAD+ + phosphate ⇌ 3-phospho-D-glyceroyl-phosphate + NADH + H+ in the system. glyceraldehyde-3-phosphate dehydrogenase;NAD-dependent glyceraldehyde-3-phosphate dehydrogenase;NAD+-dependent glyceraldehyde-3-phosphate dehydrogenase;glyceraldehyde 3-phosphate dehydrogenase (EC 1.2.1.12), encoded by WP_002574024.1. Rhea 10303; KEGG R01061.
- ATP + 3-phospho-D-glycerate ⇌ ADP + 3-phospho-D-glyceroyl-phosphate in the system. phosphoglycerate kinase;3-phosphoglycerate kinase (EC 2.7.2.3), encoded by WP_002574025.1. Rhea 14804; KEGG R01512.
- ATP + beta-D-fructofuranose → ADP + beta-D-fructofuranose 6-phosphate + H+ in the system. fructokinase;ATP:D-fructose 6-phosphotransferase;manno(fructo)kinase (EC 2.7.1.4), encoded by WP_002573912.1 or WP_002574529.1. Rhea 16126; KEGG R00760.
- 2-phospho-D-glycerate ⇌ phosphoenolpyruvate + H2O in the system. enolase;phosphoglycerate enolase;phosphopyruvate hydratase (EC 4.2.1.11), encoded by WP_002575625.1. Rhea 10167; KEGG R00658.
- ADP + phosphoenolpyruvate + H+ → ATP + pyruvate in the system. pyruvate kinase (EC 2.7.1.40), encoded by WP_002567945.1. Rhea 18157; KEGG R00200.
- D-ribulose 5-phosphate ⇌ D-xylulose 5-phosphate in the system. ribulose-phosphate 3-epimerase;ribulose phosphate 3-epimerase;pentose-5-phosphate 3-epimerase (EC 5.1.3.1), encoded by WP_002574297.1 or WP_002574887.1 or WP_002577827.1. Rhea 13680; KEGG R01529.
- acetyl-CoA + phosphate ⇌ acetyl phosphate + CoA in the system. phosphate acetyltransferase;phosphotransacetylase (EC 2.3.1.8), encoded by WP_002564327.1 or WP_002573872.1 or WP_002577679.1. Rhea 19524; KEGG R00230.

Genes: WP_024725852.1, WP_002574528.1, WP_002576605.1, WP_002577558.1, WP_002577343.1, WP_002574024.1, WP_002573912.1, WP_002574529.1, WP_002573688.1, WP_002577738.1, WP_002575625.1, WP_002574297.1, WP_002574887.1, WP_002577827.1, WP_002574025.1, WP_002564327.1, WP_002573872.1, WP_002577679.1, WP_002566351.1, WP_002567945.1